# Peptidoglycan biosynthesis - Moraxella sp. DOX410
KEGG pathway mow00550
Organism: Moraxella sp. DOX410 (Prokaryotes > Bacteria > other Gammaproteobacteria > Moraxella)
The steps and any description are KEGG's general ones. This genome's genes are matched to them by orthology.
Only part of this genome's gene assignments is listed here.
Class: Metabolism > Glycan biosynthesis and metabolism

[Reactions]
UDP-N-acetyl-alpha-D-glucosamine => UDP-N-acetyl-3-(1-carboxyvinyl)-D-glucosamine. Phosphoenolpyruvate + UDP-N-acetyl-alpha-D-glucosamine <=> UDP-N-acetyl-3-(1-carboxyvinyl)-D-glucosamine + Orthophosphate (R00660, EC 2.5.1.7). Catalysed by UDP-N-acetylglucosamine 1-carboxyvinyltransferase: murA (RNZ41_02450).
UDP-N-acetyl-3-(1-carboxyvinyl)-D-glucosamine => UDP-N-acetylmuramate. UDP-N-acetylmuramate + NAD+ <=> UDP-N-acetyl-3-(1-carboxyvinyl)-D-glucosamine + NADH + H+ (R03191, EC 1.3.1.98). Catalysed by UDP-N-acetylmuramate dehydrogenase: murB (RNZ41_04600).
UDP-N-acetylmuramate => UDP-N-acetylmuramoyl-L-alanine. ATP + UDP-N-acetylmuramate + L-Alanine <=> ADP + Orthophosphate + UDP-N-acetylmuramoyl-L-alanine (R03193, EC 6.3.2.8). Catalysed by UDP-N-acetylmuramate--alanine ligase: murC (RNZ41_09150).
UDP-N-acetylmuramoyl-L-alanine => UDP-N-acetylmuramoyl-L-alanyl-D-glutamate. ATP + UDP-N-acetylmuramoyl-L-alanine + D-Glutamate <=> ADP + Orthophosphate + UDP-N-acetylmuramoyl-L-alanyl-D-glutamate (R02783, EC 6.3.2.9). Catalysed by UDP-N-acetylmuramoylalanine--D-glutamate ligase: murD (RNZ41_10565).
UDPMurNAc(oyl-L-Ala-D-gamma-Glu-L-Lys-D-Ala-D-Ala) + di-trans,poly-cis-Undecaprenyl phosphate => MurAc(oyl-L-Ala-D-gamma-Glu-L-Lys-D-Ala-D-Ala)-diphospho-undecaprenol. UDPMurNAc(oyl-L-Ala-D-gamma-Glu-L-Lys-D-Ala-D-Ala) + di-trans,poly-cis-Undecaprenyl phosphate <=> UMP + MurAc(oyl-L-Ala-D-gamma-Glu-L-Lys-D-Ala-D-Ala)-diphospho-undecaprenol (R05629, EC 2.7.8.13). Catalysed by phospho-N-acetylmuramoyl-pentapeptide-transferase: mraY (RNZ41_01270).
MurAc(oyl-L-Ala-D-gamma-Glu-L-Lys-D-Ala-D-Ala)-diphospho-undecaprenol => Undecaprenyl-diphospho-N-acetylmuramoyl-(N-acetylglucosamine)-L-alanyl-gamma-D-glutamyl-L-lysyl-D-alanyl-D-alanine. MurAc(oyl-L-Ala-D-gamma-Glu-L-Lys-D-Ala-D-Ala)-diphospho-undecaprenol + UDP-N-acetyl-alpha-D-glucosamine <=> Undecaprenyl-diphospho-N-acetylmuramoyl-(N-acetylglucosamine)-L-alanyl-gamma-D-glutamyl-L-lysyl-D-alanyl-D-alanine + UDP (R05662, EC 2.4.1.227). Catalysed by UDP-N-acetylglucosamine--N-acetylmuramyl-(pentapeptide) pyrophosphoryl-undecaprenol N-acetylglucosamine transferase: murG (RNZ41_09155).
UDP-N-acetylmuramoyl-L-alanyl-D-glutamyl-6-carboxy-L-lysyl-D-alanyl-D-alanine + di-trans,poly-cis-Undecaprenyl phosphate => Undecaprenyl-diphospho-N-acetylmuramoyl-L-alanyl-D-glutamyl-meso-2,6-diaminopimeloyl-D-alanyl-D-alanine. UDP-N-acetylmuramoyl-L-alanyl-D-glutamyl-6-carboxy-L-lysyl-D-alanyl-D-alanine + di-trans,poly-cis-Undecaprenyl phosphate <=> UMP + Undecaprenyl-diphospho-N-acetylmuramoyl-L-alanyl-D-glutamyl-meso-2,6-diaminopimeloyl-D-alanyl-D-alanine (R05630, EC 2.7.8.13). Catalysed by phospho-N-acetylmuramoyl-pentapeptide-transferase: mraY.
Undecaprenyl-diphospho-N-acetylmuramoyl-L-alanyl-D-glutamyl-meso-2,6-diaminopimeloyl-D-alanyl-D-alanine => Undecaprenyl-diphospho-N-acetylmuramoyl-(N-acetylglucosamine)-L-alanyl-D-glutamyl-meso-2,6-diaminopimeloyl-D-alanyl-D-alanine. Undecaprenyl-diphospho-N-acetylmuramoyl-L-alanyl-D-glutamyl-meso-2,6-diaminopimeloyl-D-alanyl-D-alanine + UDP-N-acetyl-alpha-D-glucosamine <=> Undecaprenyl-diphospho-N-acetylmuramoyl-(N-acetylglucosamine)-L-alanyl-D-glutamyl-meso-2,6-diaminopimeloyl-D-alanyl-D-alanine + UDP (R05032, EC 2.4.1.227). Catalysed by UDP-N-acetylglucosamine--N-acetylmuramyl-(pentapeptide) pyrophosphoryl-undecaprenol N-acetylglucosamine transferase: murG.
UDP-N-acetyl-3-(1-carboxyvinyl)-D-glucosamine => UDP-N-acetylmuramate. UDP-N-acetylmuramate + NADP+ <=> UDP-N-acetyl-3-(1-carboxyvinyl)-D-glucosamine + NADPH + H+ (R03192, EC 1.3.1.98). Catalysed by UDP-N-acetylmuramate dehydrogenase: murB.
trans,trans-Farnesyl diphosphate => di-trans,poly-cis-Undecaprenyl diphosphate. trans,trans-Farnesyl diphosphate + 8 Isopentenyl diphosphate <=> di-trans,poly-cis-Undecaprenyl diphosphate + 8 Diphosphate (R06447, EC 2.5.1.31). Catalysed by undecaprenyl diphosphate synthase: uppS (RNZ41_06115).

[Other genes on the map]
ftsW (RNZ41_10560): peptidoglycan glycosyltransferase [K03588; EC 2.4.99.28]
mtgA (RNZ41_08845): peptidoglycan glycosyltransferase [K03814; EC 2.4.99.28]
mrcB (RNZ41_06335): penicillin-binding protein 1B [K05365; EC 2.4.99.28, 3.4.16.4]
mrdA (RNZ41_04510): penicillin-binding protein 2 [K05515; EC 3.4.16.4]
rodA (RNZ41_06620): peptidoglycan glycosyltransferase [K05837; EC 2.4.99.28]
